# Cardiolipin Biosynthesis CL(18:4(6Z,9Z,12Z,15Z)/18:1(9Z)/20:5(5Z,8Z,11Z,14Z,17Z)/20:3(11Z,14Z,17Z)) (SMP0660362)

Organism: Rattus norvegicus
Category: Metabolite Pathway / Metabolic

## Description
Cardiolipin (CL) is an important component of the inner mitochondrial membrane where it constitutes about 20% of the total lipid composition. It is essential for the optimal function of numerous enzymes that are involved in mitochondrial energy metabolism (Wikipedia). Cardiolipin biosynthesis occurs mainly in the mitochondria, but there also exists an alternative synthesis route for CDP-diacylglycerol that takes place in the endoplasmic reticulum. This second route may supplement this pathway. All membrane-localized enzymes are coloured dark green in the image. First, dihydroxyacetone phosphate (or glycerone phosphate) from glycolysis is used by the cytosolic enzyme glycerol-3-phosphate dehydrogenase [NAD(+)] to synthesize sn-glycerol 3-phosphate. Second, the mitochondrial outer membrane enzyme glycerol-3-phosphate acyltransferase esterifies an acyl-group to the sn-1 position of sn-glycerol 3-phosphate to form 1-acyl-sn-glycerol 3-phosphate (lysophosphatidic acid or LPA). Third, the enzyme 1-acyl-sn-glycerol-3-phosphate acyltransferase converts LPA into phosphatidic acid (PA or 1,2-diacyl-sn-glycerol 3-phosphate) by esterifying an acyl-group to the sn-2 position of the glycerol backbone. PA is then transferred to the inner mitochondrial membrane to continue cardiolipin synthesis. Fourth, magnesium-dependent phosphatidate cytidylyltransferase catalyzes the conversion of PA into CDP-diacylglycerol. Fifth, CDP-diacylglycerol--glycerol-3-phosphate 3-phosphatidyltransferase synthesizes phosphatidylglycerophosphate (PGP). Sixth, phosphatidylglycerophosphatase and protein-tyrosine phosphatase dephosphorylates PGP to form phosphatidylglycerol (PG). Last, cardiolipin synthase catalyzes the synthesis of cardiolipin by transferring a phosphatidyl group from a second CDP-diacylglycerol to PG. It requires a divalent metal cation cofactor.

## References
PMID 15057822, PMID 22673903, PMID 15489334, PMID 15632090